# DNA replication - Pseudomonas fluorescens A506
KEGG pathway pfc03030
Organism: Pseudomonas fluorescens A506 (Prokaryotes > Bacteria > other Gammaproteobacteria > Pseudomonas)
Projected from a reference pathway through KEGG orthologs, so not all of it need apply to this organism.
Class: Genetic Information Processing > Replication and repair

A complex network of interacting proteins and enzymes is required for DNA replication. Generally, DNA replication follows a multistep enzymatic pathway. At the DNA replication fork, a DNA helicase (DnaB or MCM complex) precedes the DNA synthetic machinery and unwinds the duplex parental DNA in cooperation with the SSB or RPA. On the leading strand, replication occurs continuously in a 5 to 3 direction, whereas on the lagging strand, DNA replication occurs discontinuously by synthesis and joining of short Okazaki fragments. In prokaryotes, the leading strand replication apparatus consists of a DNA polymerase (pol III core), a sliding clamp (beta), and a clamp loader (gamma delta complex). The DNA primase (DnaG) is needed to form RNA primers. Normally, during replication of the lagging-strand DNA template, an RNA primer is removed either by an RNase H or by the 5 to 3 exonuclease activity of DNA pol I, and the DNA ligase joins the Okazaki fragments. In eukaryotes, three DNA polymerases (alpha, delta, and epsilon) have been identified. DNA primase forms a permanent complex with DNA polymerase alpha. PCNA and RFC function as a clamp and a clamp loader. FEN 1 and RNase H1 remove the RNA from the Okazaki fragments and DNA ligase I joins the DNA.

Genes:
- dnaQ (PflA506_2454): DNA polymerase III, epsilon subunit [K02342; EC 2.7.7.7]
- PflA506_4668: exonuclease family protein [K02342; EC 2.7.7.7]
- PflA506_4929: exonuclease [K02342; EC 2.7.7.7]
- dnaE (PflA506_1247): DNA polymerase III, alpha subunit [K02337; EC 2.7.7.7]
- dnaX (PflA506_3880): DNA polymerase III, gamma and tau subunit [K02343; EC 2.7.7.7]
- holB (PflA506_4006): DNA polymerase III, delta' subunit [K02341; EC 2.7.7.7]
- holA (PflA506_4704): DNA polymerase III, delta subunit [K02340; EC 2.7.7.7]
- holC (PflA506_1037): DNA polymerase III, chi subunit [K02339; EC 2.7.7.7]
- dnaN (PflA506_0002): DNA polymerase III, beta subunit [K02338; EC 2.7.7.7]
- dnaB (PflA506_0523): replicative DNA helicase [K02314; EC 5.6.2.3]
- dnaG (PflA506_4891): DNA primase [K02316; EC 2.7.7.101]
- ssb_1 (PflA506_4792): single-strand DNA-binding protein [K03111]
- ssb_2 (PflA506_p0062): single-strand DNA-binding protein [K03111]
- rnhA (PflA506_2452): ribonuclease HI [K03469; EC 3.1.26.4]
- rnhB (PflA506_1246): ribonuclease HII [K03470; EC 3.1.26.4]
- polA (PflA506_0078): DNA polymerase I [K02335; EC 2.7.7.7]
- ligA (PflA506_3888): DNA ligase, NAD-dependent [K01972; EC 6.5.1.2]
- ligA (PflA506_5006): NAD-dependent DNA ligase adenylation domain protein [K01972; EC 6.5.1.2]
